De Novo Triacylglycerol Biosynthesis TG(a-21:0/a-15:0/i-22:0) (SMP0103223, PW104263)

Organism: Mus musculus
Category: Metabolic

Summary:
A triglyceride (TG, triacylglycerol, TAG, or triacylglyceride) is an ester derived from glycerol and three fatty acids. Triglycerides are the main constituents of body fat in humans and other animals, as well as vegetable fat. They are also present in the blood to enable the bidirectional transference of adipose fat and blood glucose from the liver, and are a major component of human skin oils (Wikipedia). De novo biosynthesis of triglycerides is also known as the phosphatidic acid pathway, and it is mainly associated with the liver and adipose tissue. All membrane-localized enzymes are coloured dark green in the image. First, dihydroxyacetone phosphate (or glycerone phosphate) from glycolysis is used by the cytosolic enzyme glycerol-3-phosphate dehydrogenase [NAD(+)] to synthesize sn-glycerol 3-phosphate. Second, the mitochondrial outer membrane enzyme glycerol-3-phosphate acyltransferase esterifies an acyl-group to the sn-1 position of sn-glycerol 3-phosphate to form 1-acyl-sn-glycerol 3-phosphate (lysophosphatidic acid or LPA). The next three steps are localized to the endoplasmic reticulum membrane. The enzyme 1-acyl-sn-glycerol-3-phosphate acyltransferase converts LPA into phosphatidic acid (1,2-diacyl-sn-glycerol 3-phosphate) by esterifying an acyl-group to the sn-2 position of the glycerol backbone. Next, magnesium-dependent phosphatidate phosphatase catalyzes the conversion of phosphatidic acid into diacylglycerol. Last, the enzyme diacylglycerol O-acyltransferase synthesizes triacylglycerol from diacylglycerol and a fatty acyl-CoA.

Steps:
1. NADH + Dihydroxyacetone phosphate + Hydrogen Ion => NAD + Glycerol 3-phosphate; catalyst: Glycerol-3-phosphate dehydrogenase [NAD(+)], cytoplasmic (Gpd1)
2. Anteisoheneicosanoyl-CoA + Glycerol 3-phosphate => Coenzyme A + LPA(a-21:0/0:0); catalyst: Glycerol-3-phosphate acyltransferase 1, mitochondrial (Gpam)
3. Transport: LPA(a-21:0/0:0) [Mitochondrial Outer Membrane] => LPA(a-21:0/0:0) [Endoplasmic Reticulum Membrane]
4. Anteisopentadecanoyl-CoA + LPA(a-21:0/0:0) => Coenzyme A + PA(a-21:0/a-15:0); catalyst: 1-acyl-sn-glycerol-3-phosphate acyltransferase beta (Agpat2)
5. Water + PA(a-21:0/a-15:0) => DG(a-21:0/a-15:0/0:0) + Phosphate; catalyst: Phosphatidate phosphatase LPIN1 (Lpin1)
6. DG(a-21:0/a-15:0/0:0) + Isodocosanoyl-CoA => Coenzyme A + TG(a-21:0/a-15:0/i-22:0); catalyst: Diacylglycerol O-acyltransferase 1 (Dgat1)

Linked pathways:
Glycolysis via Dihydroxyacetone phosphate

Proteins:
Diacylglycerol O-acyltransferase 1 (Dgat1, Q9Z2A7); Glycerol-3-phosphate acyltransferase 1, mitochondrial (Gpam, Q61586); Phosphatidate phosphatase LPIN1 (Lpin1, Q91ZP3); 1-acyl-sn-glycerol-3-phosphate acyltransferase beta (Agpat2, Q8K3K7); Glycerol-3-phosphate dehydrogenase [NAD(+)], cytoplasmic (Gpd1, P13707)

Metabolites:
Anteisoheneicosanoyl-CoA; Anteisopentadecanoyl-CoA; Coenzyme A; DG(a-21:0/a-15:0/0:0); Dihydroxyacetone phosphate; Glycerol 3-phosphate; Hydrogen Ion; Isodocosanoyl-CoA; LPA(a-21:0/0:0); NAD; NADH; PA(a-21:0/a-15:0); Phosphate; TG(a-21:0/a-15:0/i-22:0); Water